One subsystem of iJN1463_irrev (pnnl/ChatGEM), a genome-scale metabolic model of Pseudomonas putida KT2440: 39 reactions and 34 genes.
The model file names no subsystems; reactions are grouped by the subsystem or pathway that their identifiers have in BiGG, VMH, KEGG or MetaCyc, so a group may be only a fragment of its pathway.

reaction | equation | compartment | EC | gene rule | PMID
L Aspartate 3 hydroxylase | 2-Oxoglutarate + L-Aspartate + O2 -> Erythro 3 HydroxyL aspartate + CO2 + Succinate | cytosol | - | PP_4222 | -
Ferribactin synthase  P putida specific | L-2,4-Diaminobutanoate + Erythro 3 HydroxyL aspartate + L-Aspartate + Glycine + N5 hydroxyL ornithine + Ornithine + L-Serine -> Ferribactin Pputida KT2440 specific + 6 H2O | cytosol | - | pvdD and pvdL and pvdI and pvdJ | -
Iron transport from ferric dicitrate via ABC system  periplasm | ATP [cytosol] + Fe(III)dicitrate [periplasm] + H2O [cytosol] -> ADP [cytosol] + Fe(III)dicitrate [cytosol] + H+ [cytosol] + Phosphate [cytosol] | several | - | ((PP_2593 or fatD) and PP_2592 and fatB) or (PP_2417 and PP_2416 and PP_2418) | -
Ferric dicitrate reductase  frxr 42 | Ferredoxin (reduced form 4:2) + 2 Fe(III)dicitrate -> 4 Citrate + Ferredoxin (oxidized form 4:2) + 2 Fe2+ | cytosol | - | fpr-I | -
Ferredoxin oxidoreductase (rev) | Ferredoxin (oxidized form 4:2) + NADPH -> Ferredoxin (reduced form 4:2) + H+ + NADP+ | cytosol | - | (fdxA and fpr-I) or (fdxA and fpr-II) | -
Ferredoxin oxidoreductase (rev) | Ferredoxin (oxidized form 4:2) + NADH -> Ferredoxin (reduced form 4:2) + H+ + NAD+ | cytosol | - | fdxA and fpr-II | -
Ferric dicitrate reductase  frxr 22 | Ferredoxin oxided form 2Fe 2S + Fe(III)dicitrate -> 2 Citrate + Ferredoxin oxided form 2Fe 2S + Fe2+ | cytosol | - | fdx and fpr-II | -
Ferredoxin oxidoreductase (rev) | 2 Ferredoxin oxided form 2Fe 2S + NADPH -> 2 Ferredoxin oxided form 2Fe 2S + H+ + NADP+ | cytosol | - | fdx and fpr-II | -
Ferredoxin oxidoreductase (rev) | 2 Ferredoxin oxided form 2Fe 2S + NADH -> 2 Ferredoxin oxided form 2Fe 2S + H+ + NAD+ | cytosol | - | fdx and fpr-II | -
Ferric dicitrate reductase  fmn | 2 Fe(III)dicitrate + Reduced FMN -> 4 Citrate + 2 Fe2+ + FMN + 2 H+ | cytosol | - | fpr-I or fpr-II | -
FMN reductase | FMN + H+ + NADPH -> Reduced FMN + NADP+ | cytosol | 1.5.1.38, 1.5.1.39, 1.5.1.- | ssuE or fpr-I or fpr-II | -
Mycobactin reductase  fmn | 2 Iron III chelated mycobactin T + Reduced FMN -> 2 Fe2+ + FMN + 2 H+ + 2 Mycobactin T | cytosol | - | - | -
Mycobactin secretion  to periplasm | H+ [periplasm] + Mycobactin T [cytosol] -> H+ [cytosol] + Mycobactin T [periplasm] | several | - | - | -
Mycobactin secretion  to extracellular | H+ [periplasm] + Mycobactin T [periplasm] -> H+ [cytosol] + Mycobactin T [extracellular space] | several | - | - | -
Mycobactin Fe loading reaction  spontaneous | Iron (Fe3+) + Mycobactin T -> Iron III chelated mycobactin T | extracellular space | - | PP_s0001 | -
Mycobactin transport via ton system  extracellular | Iron III chelated mycobactin T [extracellular space] + H+ [periplasm] -> Iron III chelated mycobactin T [periplasm] + H+ [cytosol] | several | - | PP_2590 and exbB and exbD and tonB | -
Mycobactin transport via ABC system  periplasm | ATP [cytosol] + Iron III chelated mycobactin T [periplasm] + H2O [cytosol] -> ADP [cytosol] + Iron III chelated mycobactin T [cytosol] + H+ [cytosol] + Phosphate [cytosol] | several | - | ((PP_2593 or fatD) and PP_2592 and fatB) or (PP_2417 and PP_2416 and PP_2418) | -
Mycobactin reductase  fadh | FADH2 + 2 Iron III chelated mycobactin T -> FAD + 2 Fe2+ + 2 H+ + 2 Mycobactin T | cytosol | - | - | -
Carboxymycobactin reductase  fmn | 2 Iron(III) chelated carboxymycobactin T (R=8 carbon, final carbon is carboxyl group) + Reduced FMN -> 2 Carboxymycobactin T (R=8 carbon, final carbon is carboxyl group) + 2 Fe2+ + FMN + 2 H+ | cytosol | - | - | -
Carboxymycobactin secretion  to periplasm | Carboxymycobactin T (R=8 carbon, final carbon is carboxyl group) [cytosol] + H+ [periplasm] -> Carboxymycobactin T (R=8 carbon, final carbon is carboxyl group) [periplasm] + H+ [cytosol] | several | - | - | -
Carboxymycobactin secretion  to extracellular | Carboxymycobactin T (R=8 carbon, final carbon is carboxyl group) [periplasm] + H+ [periplasm] -> Carboxymycobactin T (R=8 carbon, final carbon is carboxyl group) [extracellular space] + H+ [cytosol] | several | - | - | -
Carboxymycobactin Fe loading reaction  spontaneous | Carboxymycobactin T (R=8 carbon, final carbon is carboxyl group) + Iron (Fe3+) -> Iron(III) chelated carboxymycobactin T (R=8 carbon, final carbon is carboxyl group) | extracellular space | - | PP_s0001 | -
Carboxymycobactin transport via ton system  extracellular | Iron(III) chelated carboxymycobactin T (R=8 carbon, final carbon is carboxyl group) [extracellular space] + H+ [periplasm] -> Iron(III) chelated carboxymycobactin T (R=8 carbon, final carbon is carboxyl group) [periplasm] + H+ [cytosol] | several | - | PP_2590 and exbB and exbD and tonB | -
Carboxymycobactin transport via ABC system  periplasm | ATP [cytosol] + Iron(III) chelated carboxymycobactin T (R=8 carbon, final carbon is carboxyl group) [periplasm] + H2O [cytosol] -> ADP [cytosol] + Iron(III) chelated carboxymycobactin T (R=8 carbon, final carbon is carboxyl group) [cytosol] + H+ [cytosol] + Phosphate [cytosol] | several | - | ((PP_2593 or fatD) and PP_2592 and fatB) or (PP_2417 and PP_2416 and PP_2418) | -
Carboxymycobactin reductase  fadh | FADH2 + 2 Iron(III) chelated carboxymycobactin T (R=8 carbon, final carbon is carboxyl group) -> 2 Carboxymycobactin T (R=8 carbon, final carbon is carboxyl group) + FAD + 2 Fe2+ + 2 H+ | cytosol | - | - | -
Ferric dicitrate reductase  flxr | Fe(III)dicitrate + Flavodoxin reduced -> 2 Citrate + Fe2+ + Flavodoxin semi oxidized | cytosol | - | fpr-I and PP_4628 | -
Flavodoxin reductase (NADPH) | 2 Flavodoxin semi oxidized + NADPH -> 2 Flavodoxin reduced + H+ + NADP+ | cytosol | - | fpr-I and PP_4628 | -
Ferric dicitrate chelation (rev) | Fe(III)dicitrate -> 2 Citrate + Iron (Fe3+) | cytosol | - | PP_s0001 | -
Ferrypioverdine  Pputida specific  Ton dependent transport | Ferrypyoverdine P putida KT2440 specific [extracellular space] + H+ [periplasm] -> Ferrypyoverdine P putida KT2440 specific [periplasm] + H+ [cytosol] | several | - | (PP_0669 and exbB and exbD and tonB) or (fpvA and exbB and exbD and tonB) or (PP_0535 and exbB and exbD and tonB) | -
Ferrypioverdine  no specific  Ton dependent transport | Ferrypyoverdine [extracellular space] + H+ [periplasm] -> Ferrypyoverdine [periplasm] + H+ [cytosol] | several | - | (PP_0669 and exbB and exbD and tonB) or (fpvA and exbB and exbD and tonB) or (PP_0535 and exbB and exbD and tonB) | -
L ornithine 5 monooxygenase | NADH + O2 + Ornithine -> H2O + N5 hydroxyL ornithine + NAD+ | cytosol | - | pvdA | -
Pyoverdine maduration I | Ferribactin Pputida KT2440 specific -> Pyoverdine precursor I | periplasm | - | pvdN and pvdO and pvdP | -
Pyoverdine maduration 2 | Pyoverdine precursor I -> Pyoverdine P putida specific | periplasm | - | pvdM | -
Pyoverdine export system | ATP [cytosol] + H2O [cytosol] + Pyoverdine P putida specific [periplasm] -> ADP [cytosol] + H+ [cytosol] + Phosphate [cytosol] + Pyoverdine P putida specific [extracellular space] | several | - | ompQ and pvdR and pvdT | -
Ferrypyoverdine  dissociation reduction  Pputida specific (rev) | 2 Fe2+ + 2 H+ + Pyrroloquinoline-quinone + 2 Pyoverdine P putida specific -> 2 Ferrypyoverdine P putida KT2440 specific + Reduced pyrroloquinoline-quinone | periplasm | - | - | -
Pyoverdine export system | ATP [cytosol] + H2O [cytosol] + Pyoverdine [periplasm] -> ADP [cytosol] + H+ [cytosol] + Phosphate [cytosol] + Pyoverdine [extracellular space] | several | - | ompQ and pvdR and pvdT | -
Ferrypyoverdine dissociation reduction (rev) | Fe2+ + Pyoverdine -> Ferrypyoverdine | periplasm | - | - | -
Ferripyoverdine complex formation (rev) | Ferrypyoverdine -> Iron (Fe3+) + Pyoverdine | extracellular space | - | PP_s0001 | -
Ferripyoverdine complex formation  P putida KT2440 specific (rev) | Ferrypyoverdine P putida KT2440 specific -> Iron (Fe3+) + Pyoverdine P putida specific | extracellular space | - | PP_s0001 | -

Genes: PP_4222, pvdD, pvdL, pvdI, pvdJ, PP_2593, fatD, PP_2592, fatB, PP_2417, PP_2416, PP_2418, fpr-I, fdx, fpr-II, PP_4628, PP_0669, exbB, exbD, tonB, fpvA, PP_0535, ssuE, PP_s0001, PP_2590, pvdA, ompQ, pvdR, pvdT, pvdN, pvdO, pvdP, pvdM, fdxA

Subsystem: Iron uptake and metabolism